Pentose phosphate pathway in an organism or community that the file does not name
Subsystem of YT_bin_21_pep (JianfengLiu1/Biohydrogen_GEMs_iMeta), a genome-scale metabolic model of an organism or community that the file does not name. It holds 6 reactions and 4 genes.
The model file names no subsystems; reactions are grouped by the subsystem or pathway that their identifiers have in BiGG, VMH, KEGG or MetaCyc, so a group may be only a fragment of its pathway.

reaction | equation | compartment | EC | gene rule | PMID
Sedoheptulose 1,7-bisphosphate D-glyceraldehyde-3-phosphate-lyase | Sedoheptulose 1,7-bisphosphate ⇌ Dihydroxyacetone phosphate + D-Erythrose 4-phosphate | cytosol | 4.1.2.13 | YT_bin_21_GM000382 | -
Transaldolase | Glyceraldehyde 3-phosphate + Sedoheptulose 7-phosphate ⇌ D-Erythrose 4-phosphate + D-Fructose 6-phosphate | cytosol | 2.2.1.2 | - | -
Transketolase | D-Erythrose 4-phosphate + D-Xylulose 5-phosphate ⇌ D-Fructose 6-phosphate + Glyceraldehyde 3-phosphate | cytosol | 2.2.1.1 | YT_bin_21_GM000190 | -
Transketolase | Alpha-D-Ribose 5-phosphate + D-Xylulose 5-phosphate ⇌ Glyceraldehyde 3-phosphate + Sedoheptulose 7-phosphate | cytosol | 2.2.1.1 | YT_bin_21_GM000190 | -
Ribose-5-phosphate isomerase | Alpha-D-Ribose 5-phosphate ⇌ D-Ribulose 5-phosphate | cytosol | 5.3.1.6 | YT_bin_21_GM001040 | -
Ribulose 5-phosphate 3-epimerase | D-Ribulose 5-phosphate ⇌ D-Xylulose 5-phosphate | cytosol | 5.1.3.1 | YT_bin_21_GM001409 | -

Genes: YT_bin_21_GM000382, YT_bin_21_GM001409, YT_bin_21_GM001040, YT_bin_21_GM000190